One subsystem of AGORA2 Streptococcus agalactiae GB00954, a genome-scale metabolic model of Streptococcus agalactiae GB00954, version 2.01: 27 reactions and 22 genes.

1. alcophosphamide:NAD+ oxidoreductase
   Aldophosphamide + H+ + NADH <=> Alcophosphamide + NAD+  (cytosol)
   Genes: QOR44_RS07990 or SAG0368_RS0109045 or SAG0368_RS0109050

2. 2-carboxybenzaldehyde dehydrogenase
   H2O + NAD+ + o-Formylbenzoic acid <=> 2 H+ + NADH + Phthalate  (cytosol)
   Genes: SAG0368_RS0107615 or WP_000542443.1

3. Cyanohydrin benzaldehyde-lyase
   Cyanohydrin <=> hydrogen cyanide + Ketone  (cytosol)
   Genes: WP_001089770.1

4. cis-3-Chloro-2-propene-1-ol:NAD+ oxidoreductase
   cis-3-Chloro-2-propene-1-ol + NAD+ <=> cis-3-Chloroallyl aldehyde + H+ + NADH  (cytosol)
   Genes: SAG0368_RS0109050 or SAG0368_RS0109045 or QOR44_RS07990

5. Cyromazine hydrolase
   Cyclopropylmelamine + H2O + H+ <=> N-Cyclopropylammeline + Ammonium  (cytosol)
   Genes: SAG0368_RS0108750

6. N-Cyclopropylammeline Hydrolase
   N-Cyclopropylammeline + H2O + H+ <=> N-Cyclopropylammelide + Ammonium  (cytosol)
   Genes: SAG0368_RS0108750

7. N-Cyclopropylammelide Hydrolase
   N-Cyclopropylammelide + H2O + H+ <=> Cyanuric acid + Cyclopropylamine  (cytosol)
   Genes: SAG0368_RS0108750

8. Dichloromethane chloride-lyase (chloride-hydrolysing)
   Dichloromethane + H2O <=> 2 Hydrochloric Acid + formaldehyde  (cytosol)
   Genes: WP_000149079.1 or SAG0368_RS0104875

9. formaldehyde:NAD+ oxidoreductase (mycothiol-formylating)
   formaldehyde + Mycothiol + NAD+ <=> H+ + NADH + S-Formylmycothiol  (cytosol)
   Genes: WP_000542443.1 or SAG0368_RS0107615

10. 5-deoxy-5-fluorocytidine aminohydrolase
   5-Deoxy-5-fluorocytidine + H2O + H+ <=> 5-Deoxy-5-fluorouridine + Ammonium  (cytosol)
   Genes: SAG0368_RS0105615

11. N-Formimino-L-aspartate hydroxylase
   N-Formimino-L-aspartate <=> H2O + Imidazolone acetate  (cytosol)
   Genes: SAG0368_RS0104505

12. 5-fluorouridine monophosphate:diphosphate phospho-alpha-D-ribosyl-transferase
   5-Fluorouracil + H+ + 5-Phospho-alpha-D-ribose 1-diphosphate <=> 5-Fluorouridine monophosphate + Diphosphate  (cytosol)
   Genes: SAG0368_RS0108895 or WP_000638884.1

13. 2-Hydroxy-cyclohexan-1-one amidohydrolase
   epsilon-Caprolactam + H2O <=> 6-Aminohexanoate  (cytosol)
   Genes: SAG0368_RS0104505

14. Trichloroethanol:NAD+ Oxidoreductase, EC 1.1.1.1
   Chloral Hydrate + H+ + NADH => Trichloroethanol + H2O + NAD+  (cytosol)
   Genes: QOR44_RS07990 or SAG0368_RS0109045 or SAG0368_RS0109050

15. 4-Hydroxymethylsalicylaldehyde: NAD+ Oxidoreductase
   2-Hydroxy-4-hydroxymethyl-benzaldehyde + H2O + NAD+ <=> 4-Hydroxymethylsalicylate + 2 H+ + NADH  (cytosol)
   Genes: SAG0368_RS0107615 or WP_000542443.1

16. 1-Hydroxy-2-naphthaldehyde: NAD+ Oxidoreductase
   1-Hydroxy-2-naphthaldehyde + H2O + NAD+ <=> 1-Hydroxy-2-naphthoate + 2 H+ + NADH  (cytosol)
   Genes: WP_000542443.1 or SAG0368_RS0107615

17. 4-hydroxy-5-phenyltetrahydro-1,3-oxazin-2-one:NAD+ oxidoreductase
   4-Hydroxy-5-phenyltetrahydro-1,3-oxazin-2-one + NAD+ <=> 5-Phenyl-1,3-oxazinane-2,4-dione + H+ + NADH  (cytosol)
   Genes: SAG0368_RS0109050 or SAG0368_RS0109045 or QOR44_RS07990

18. ATP:5-methyldeoxycytidine-5-phosphate phosphotransferase
   ATP + Deoxy-5-methylcytidylate <=> 5-Methyldeoxycytidine diphosphate + ADP  (cytosol)
   Genes: pyrH

19. 3-Methylsalicylaldehyde: NAD+ Oxidoreductase
   H2O + 2-Hydroxy-3-methylbenzaldehyde + NAD+ <=> 3-Methylsalicylate + 2 H+ + NADH  (cytosol)
   Genes: WP_000542443.1 or SAG0368_RS0107615

20. 1-Naphthaldehyde: NAD+ Oxidoreductase
   1-Naphthaldehyde + H2O + NAD+ <=> alpha-Naphthoic acid + 2 H+ + NADH  (cytosol)
   Genes: SAG0368_RS0107615 or WP_000542443.1

21. 2-Naphthaldehyde: NAD+ Oxidoreductase
   2-Naphthaldehyde + H2O + NAD+ <=> beta-Naphthoic acid + 2 H+ + NADH  (cytosol)
   Genes: WP_000542443.1 or SAG0368_RS0107615

22. 2-phenyl-1,3-propanediol monocarbamate:NAD+ oxidoreductase
   2-Phenyl-1,3-propanediol monocarbamate + NAD+ <=> 3-Carbamoyl-2-phenylpropionaldehyde + H+ + NADH  (cytosol)
   Genes: SAG0368_RS0109050 or SAG0368_RS0109045 or QOR44_RS07990

23. ATP:streptomycin 6-phosphotransferase
   ATP + Streptomycin <=> ADP + Streptomycin 6-phosphate  (cytosol)
   Genes: QOR44_RS08895 or SAG0368_RS0101865

24. Triacetolactone lactonohydrolase
   H2O + Triacetate lactone <=> Triacetate  (cytosol)
   Genes: SAG0368_RS0108970

25. trans-3-Chloro-2-propene-1-ol:NAD+ oxidoreductase
   NAD+ + trans-3-Chloro-2-propene-1-ol <=> H+ + NADH + trans-3-Chloroallyl aldehyde  (cytosol)
   Genes: SAG0368_RS0109050 or QOR44_RS07990 or SAG0368_RS0109045

26. 6-thioinosine 5-monophosphate:NAD+ oxidoreductase
   6-Thioinosine 5-monophosphate + H2O + NAD+ <=> 6-Thioxanthine 5-monophosphate + H+ + NADH  (cytosol)
   Genes: guaB

27. ATP:viomycin O-phosphotransferase
   ATP + Viomycin <=> ADP + H+ + O-Phosphoviomycin  (cytosol)
   Genes: SAG0368_RS0103900 or WP_000833762.1 or WP_000744288.1 or WP_032463845.1

Genes: QOR44_RS07990, SAG0368_RS0109045, SAG0368_RS0109050, SAG0368_RS0107615, WP_000542443.1, WP_001089770.1, SAG0368_RS0108750, WP_000149079.1, SAG0368_RS0104875, SAG0368_RS0105615, SAG0368_RS0104505, SAG0368_RS0108895, WP_000638884.1, pyrH, QOR44_RS08895, SAG0368_RS0101865, SAG0368_RS0108970, guaB, SAG0368_RS0103900, WP_000833762.1, WP_000744288.1, WP_032463845.1

Subsystem: Xenobiotics metabolism